# Phosphatidylcholine Biosynthesis PC(22:5(7Z,10Z,13Z,16Z,19Z)/22:4(7Z,10Z,13Z,16Z)) (SMP0166744, PW168413)

Organism: Rattus norvegicus
Category: Metabolite Pathway / Metabolic
Propagated by homology from PW015834

## Reactions among these elements
1. Ethanolamine + Adenosine triphosphate => O-Phosphoethanolamine + Adenosine diphosphate + Hydrogen Ion; enzyme: Choline/ethanolamine kinase (Chka)
2. Cytidine triphosphate + O-Phosphoethanolamine => Pyrophosphate + CDP-ethanolamine; enzyme: Ethanolamine-phosphate cytidylyltransferase (Pcyt2)
3. CDP-ethanolamine + DG(22:5(7Z,10Z,13Z,16Z,19Z)/22:4(7Z,10Z,13Z,16Z)/0:0) => Cytidine monophosphate + PE(22:5(7Z,10Z,13Z,16Z,19Z)/22:4(7Z,10Z,13Z,16Z)); enzyme: Choline/ethanolaminephosphotransferase
4. S-Adenosylmethionine + PE(22:5(7Z,10Z,13Z,16Z,19Z)/22:4(7Z,10Z,13Z,16Z)) => S-Adenosylhomocysteine + PE-NMe(22:5(7Z,10Z,13Z,16Z,19Z)/22:4(7Z,10Z,13Z,16Z)); enzyme: Phosphatidylethanolamine N-methyltransferase
5. PE-NMe(22:5(7Z,10Z,13Z,16Z,19Z)/22:4(7Z,10Z,13Z,16Z)) + S-Adenosylmethionine => PE-NMe2(22:5(7Z,10Z,13Z,16Z,19Z)/22:4(7Z,10Z,13Z,16Z)) + S-Adenosylhomocysteine; enzyme: Phosphatidylethanolamine N-methyltransferase
6. S-Adenosylmethionine + PE-NMe2(22:5(7Z,10Z,13Z,16Z,19Z)/22:4(7Z,10Z,13Z,16Z)) => S-Adenosylhomocysteine + PC(22:5(7Z,10Z,13Z,16Z,19Z)/22:4(7Z,10Z,13Z,16Z)); enzyme: Phosphatidylethanolamine N-methyltransferase
7. Choline + Adenosine triphosphate => Phosphorylcholine + Adenosine diphosphate; enzyme: Choline/ethanolamine kinase (Chka)
8. Phosphorylcholine + Cytidine triphosphate + Hydrogen Ion => CDP-Choline + Pyrophosphate; enzyme: Choline-phosphate cytidylyltransferase (Pcyt1a)
9. CDP-Choline + DG(22:5(7Z,10Z,13Z,16Z,19Z)/22:4(7Z,10Z,13Z,16Z)/0:0) => Cytidine monophosphate + Hydrogen Ion + PC(22:5(7Z,10Z,13Z,16Z,19Z)/22:4(7Z,10Z,13Z,16Z)); enzyme: Choline/ethanolaminephosphotransferase
10. Phosphorylcholine => CDP-Choline; enzyme: Choline-phosphate cytidylyltransferase A (Pcyt2)
11. PS(22:5(7Z,10Z,13Z,16Z,19Z)/22:4(7Z,10Z,13Z,16Z)) => PE(22:5(7Z,10Z,13Z,16Z,19Z)/22:4(7Z,10Z,13Z,16Z)) + Carbon dioxide; enzyme: Phosphatidylserine decarboxylase

## Proteins
Ethanolamine-phosphate cytidylyltransferase (Pcyt2, Q6AZ30); Ethanolamine-phosphate cytidylyltransferase (Pcyt2, O88637); Phosphatidylethanolamine N-methyltransferase (Pemt, Q08388); Phosphatidylethanolamine N-methyltransferase (Pemt, Q5BK89); Choline-phosphate cytidylyltransferase; Choline/ethanolamine kinase; Choline/EthanolaminePhosphoTransferase

## Genes in the diagram
Pcyt1b, Etnk2, Selenoi, Pisd

## Metabolites
Adenosine diphosphate; Adenosine triphosphate; Carbon dioxide; CDP-Choline; CDP-ethanolamine; Choline; Cytidine monophosphate; Cytidine triphosphate; DG(22:5(7Z,10Z,13Z,16Z,19Z)/22:4(7Z,10Z,13Z,16Z)/0:0); Ethanolamine; Hydrogen Ion; O-Phosphoethanolamine; PC(22:5(7Z,10Z,13Z,16Z,19Z)/22:4(7Z,10Z,13Z,16Z)); PE(22:5(7Z,10Z,13Z,16Z,19Z)/22:4(7Z,10Z,13Z,16Z)); PE-NMe(22:5(7Z,10Z,13Z,16Z,19Z)/22:4(7Z,10Z,13Z,16Z)); PE-NMe2(22:5(7Z,10Z,13Z,16Z,19Z)/22:4(7Z,10Z,13Z,16Z)); Phosphorylcholine; PS(22:5(7Z,10Z,13Z,16Z,19Z)/22:4(7Z,10Z,13Z,16Z)); Pyrophosphate; S-Adenosylhomocysteine; S-Adenosylmethionine

## Description
Phosphatidylcholines (PC) are a class of phospholipids that incorporate a phosphocholine headgroup into a diacylglycerol backbone. They are the most abundant phospholipid in eukaryotic cell membranes and has both structural and signalling roles. In eukaryotes, there exist two phosphatidylcholine biosynthesis pathways: the Kennedy pathway and the methylation pathway. The Kennedy pathway begins with the direct phosphorylation of free choline into phosphocholine followed by conversion into CDP-choline and subsequently phosphatidylcholine. It is the major synthesis route in animals. The methylation pathway involves the 3 successive methylations of phosphatidylethanolamine to form phosphatidylcholine. The first reaction of the Kennedy pathway involves the cytosol-localized enzyme choline/ethanolamine kinase catalyzing the conversion of choline into phosphocholine. Second, choline-phosphate cytidylyltransferase, localized to the endoplasmic reticulum membrane, catalyzes the conversion of phosphocholine to CDP-choline. Last, choline/ethanolaminephosphotransferase catalyzes phosphatidylcholine biosynthesis from CDP-choline. It requires either magnesium or manganese ions as cofactors. A parallel Kennedy pathway forms phosphatidylethanolamine from ethanolamine - the only difference being a different enzyme, ethanolamine-phosphate cytidylyltransferase, catalyzing the second step. Phosphatidylethanolamine is also synthesized from phosphatidylserine in the mitochondrial membrane by phosphatidylserine decarboxylase. Phosphatidylethanolamine funnels into the methylation pathway in which phosphatidylethanolamine N-methyltransferase (PEMT) then catalyzes three sequential N-methylation steps to convert phosphatidylethanolamine to phosphatidylcholine. PEMT uses S-adenosyl-L-methionine as a methyl donor.

## References
PMID 10493918, PMID 15489334, PMID 22673903, PMID 15057822, PMID 15632090